Tryptophan metabolism in Bacillus atrophaeus C89
Subsystem of AGORA2 Bacillus atrophaeus C89, a genome-scale metabolic model of Bacillus atrophaeus C89, version 2.01. It holds 14 reactions and 29 genes.

1. Acetyl Coenzyme A C-Acetyltransferase, EC 2.3.1.9
   2 Acetyl-CoA <=> Acetoacetyl-CoA + CoA  (cytosol)
   Genes: UY9_RS02835 or UY9_RS09900 or (UY9_RS09900 or WP_003325490.1 or AAHT65_RS02290)

2. anthranilate synthase, EC 4.1.3.27
   chorismate + L-glutamine => anthranilate + L-glutamate + H+ + Pyruvate  (cytosol)
   Genes: 334727.3.3657_2.peg or 334727.3.829_1.peg

3. anthranilate phosphoribosyltransferase, EC 2.4.2.18
   anthranilate + 5-Phospho-alpha-D-ribose 1-diphosphate => Diphosphate + N-(5-Phospho-D-ribosyl)anthranilate  (cytosol)
   Genes: 334727.3.2124_5.peg or 334727.3.830_5.peg

4. phosphoribosylanthranilate isomerase, EC 5.3.1.24
   N-(5-Phospho-D-ribosyl)anthranilate <=> 1-(2-Carboxyphenylamino)-1-deoxy-D-ribulose 5-phosphate  (cytosol)
   Genes: 334727.3.832_6.peg

5. indole-3-glycerol-phosphate synthase, EC 4.1.1.48
   1-(2-Carboxyphenylamino)-1-deoxy-D-ribulose 5-phosphate + H+ => C-(3-Indolyl)-glycerol 3-phosphate + CO2 + H2O  (cytosol)
   Genes: 334727.3.831_9.peg

6. tryptophan synthase (indoleglycerol phosphate), EC 4.2.1.20
   C-(3-Indolyl)-glycerol 3-phosphate + L-serine => Glyceraldehyde 3-phosphate + H2O + L-tryptophan  (cytosol)
   Genes: 334727.3.833_11.peg or 334727.3.834_10.peg

7. (1S,2R)-1-C-(indol-3-yl)glycerol 3-phosphate, EC 4.2.1.20
   C-(3-Indolyl)-glycerol 3-phosphate <=> Glyceraldehyde 3-phosphate + Indole  (cytosol)
   Genes: (UY9_RS04000 and UY9_RS04005) or UY9_RS01420

8. tryptophan synthase (indole), EC 4.2.1.122, 4.2.1.20
   Indole + L-serine => H2O + L-tryptophan  (cytosol)
   Genes: (UY9_RS04000 and UY9_RS04005) or UY9_RS01420

9. anthranilate synthase 2, EC 4.1.3.27
   chorismate + Ammonium => anthranilate + H2O + H+ + Pyruvate  (cytosol)
   Genes: (UY9_RS17360 and UY9_RS03980) or (UY9_RS02860 or WP_003325496.1)

10. 5-(2-Formylethyl)-4,6-dihydroxypicolinate: NADP+ Oxidoreductase
   5-(beta-Formylethyl)-4,6-dihydroxypicolinate + H2O + NADP+ <=> 5-(beta-Carboxyethyl)-4,6-dihydroxypicolinate + 2 H+ + NADPH  (cytosol)
   Genes: WP_003328886.1 or UY9_RS19275

11. 5-(2-Formylethyl)-4,6-dihydroxypicolinate: NAD+ Oxidoreductase
   5-(beta-Formylethyl)-4,6-dihydroxypicolinate + H2O + NAD+ <=> 5-(beta-Carboxyethyl)-4,6-dihydroxypicolinate + 2 H+ + NADH  (cytosol)
   Genes: WP_003328886.1 or UY9_RS19275

12. 3-Hydroxy-L-glutamate 1-carboxy-lyase
   3-Hydroxy-L-glutamate + H+ <=> 4-Amino-3-hydroxybutanoate + CO2  (cytosol)
   Genes: UY9_RS09700 or WP_003326955.1 or UY9_RS04065

13. Catalase, EC 1.11.1.6
   2 3-hydroxyanthranilate + 4 O2 => Cinnavalininate + 2 Hydrogen peroxide + 4 H+ + 2 superoxide  (cytosol)
   Genes: UY9_RS07055 or WP_003326343.1 or AAHT65_RS19515 or UY9_RS06800

14. Picolinic Acid Decarboxylase, EC 4.1.1.45
   cis,cis-2-amino-3-(3-oxoprop-1-enyl)but-2-enedioate + H+ => 2-aminomuconate 6-semialdehyde(1-) + CO2  (cytosol)
   Genes: WP_003324953.1